reconstructor (mishakula-group/BioEMMA_article): Pentose phosphate pathway
Organism: an organism or community that the file does not name
25 reactions and 55 genes.
The model file names no subsystems; reactions are grouped by the subsystem or pathway that their identifiers have in BiGG, VMH, KEGG or MetaCyc, so a group may be only a fragment of its pathway.

1. 2-Dehydro-3-Deoxy-D-Gluconate-6-Phosphate D-Glyceraldehyde-3-Phosphate-Lyase, EC 4.1.2.-, 4.1.2.14
   2-Keto-3-deoxy-6-phosphogluconate ⇌ Pyruvate + Glyceraldehyde3-phosphate  (cytosol)
   Genes: eco:b1850

2. Transketolase, EC 2.2.1.1
   D-Xylulose5-phosphate + alpha-D-Ribose 5-phosphate ⇌ Glyceraldehyde3-phosphate + Sedoheptulose7-phosphate  (cytosol)
   Genes: eco:b2465 or eco:b2935 or apv:Apar_0129

3. D-Fructose 6-phosphate:D-glyceraldehyde-3-phosphate glycolaldehyde transferase, EC 2.2.1.1
   D-Xylulose5-phosphate + D-Erythrose4-phosphate ⇌ 6-O-phosphonato-beta-D-fructofuranose + Glyceraldehyde3-phosphate  (cytosol)
   Genes: eco:b2465 or eco:b2935 or apv:Apar_0129

4. 2-Deoxy-D-Ribose-5-Phosphate Acetaldehyde-Lyase (D-Glyceraldehyde-3-Phosphate-Forming), EC 4.1.2.4
   deoxyribose-5-phosphate ⇌ Acetaldehyde + Glyceraldehyde3-phosphate  (cytosol)
   Genes: tid:Thein_0176 or eco:b4381

5. Transaldolase, EC 2.2.1.2
   Glyceraldehyde3-phosphate + Sedoheptulose7-phosphate ⇌ D-fructose-6-phosphate + D-Erythrose4-phosphate  (cytosol)
   Genes: cthm:CFE_0318 or eco:b2464 or eco:b0008 or lio:JL53_14880

6. beta-D-Glucose:NADP+ 1-oxoreductase, EC 1.1.1.119, 1.1.1.47
   beta-D-Glucose + NADP ⇌ Gluconolactone + NADPH + H+  (cytosol)
   Genes: ttr:Tter_2119 or add:HUW48_19375

7. beta-D-Glucose:NAD+ 1-oxoreductase, EC 1.1.1.118, 1.1.1.47
   NAD + beta-D-Glucose ⇌ NADH + H+ + Gluconolactone  (cytosol)
   Genes: ttr:Tter_2119 or add:HUW48_19375

8. D-glucose:ubiquinone oxidoreductase, EC 1.1.5.2
   Q + ALPHA-D-GLUCOSE ⇌ Gluconolactone + QH2  (cytosol)
   Genes: hma:pNG7073 or eco:b0124

9. Ribokinase, EC 2.7.1.15
   D-Ribose + ATP ⇌ ADP + H+ + ribose-5-phosphate  (cytosol)
   Genes: pvl:AOB99_08105 or sera:Ser39006_001455 or pvg:CRN77_11395 or vga:BSQ33_03655 or amq:AMETH_1761 or eco:b3752 or mbj:KQ51_01759 or sera:Ser39006_000710 or rle:pRL120009 or dzc:W909_18640 or ecg:E2348C_0066 or pcol:F1325_09580

10. 5-phosphoribose isomerase, EC 5.3.1.6
   ribose-5-phosphate ⇌ D-Ribulose5-phosphate  (cytosol)
   Genes: dfg:B0537_15720 or pcay:FRD00_24375 or eco:b2914 or eco:b4090 or hor:Hore_17930

11. Phosphogluconate Dehydrogenase (Decarboxylating), EC 1.1.1.351, 1.1.1.44
   6-Phospho-D-gluconate + NADP ⇌ D-Ribulose5-phosphate + NADPH + CO2  (cytosol)
   Genes: eco:b2029 or mkr:MKOR_00050

12. Erythrose-4-Phosphate Epimerase, EC 5.1.3.1
   D-Ribulose5-phosphate ⇌ D-Xylulose5-phosphate  (cytosol)
   Genes: eco:b3386 or samy:DB32_007212

13. 5-phosphoribose pyrophosphorylase, EC 2.7.6.1
   ATP + ribose-5-phosphate ⇌ AMP + H+ + PRPP  (cytosol)
   Genes: mpl:Mpal_2695 or ena:ECNA114_1372

14. ATP:ribose-1,5-bisphosphate phosphotransferase, EC 2.7.4.23
   Ribose 1,5-bisphosphate + ATP + H+ ⇌ ADP + PRPP  (cytosol)
   Genes: eco:b4094

15. Gluconokinase, EC 2.7.1.12
   GLCN + ATP ⇌ ADP + H+ + 6-Phospho-D-gluconate  (cytosol)
   Genes: eco:b3437 or eco:b4268 or plul:FOB45_07860

16. 6-Phosphogluconolactonase, EC 3.1.1.31
   6-phospho-D-glucono-1-5-lactone + H2O ⇌ H+ + 6-Phospho-D-gluconate  (cytosol)
   Genes: eco:b0767 or scc:Spico_0154

17. 6-Phospho-D-gluconate hydro-lyase(2-dehydro-3-deoxy-6-phospho-D-gluconate-forming), EC 4.2.1.12
   6-Phospho-D-gluconate → H2O + 2-Dehydro-3-deoxy-D-galactonate 6-phosphate  (cytosol)
   Genes: eco:b1851

18. ATP:2-dehydro-3-deoxy-D-gluconate 6-phosphotransferase, EC 2.7.1.45
   2-keto-3-deoxygluconate + ATP ⇌ ADP + H+ + 2-Dehydro-3-deoxy-D-galactonate 6-phosphate  (cytosol)
   Genes: dai:Desaci_1151 or eco:b3526

19. Phosphoglucomutase, EC 5.4.2.2, 5.4.2.7
   Ribose 1-phosphate ⇌ alpha-D-Ribose 5-phosphate  (cytosol)
   Genes: stur:STURON_00823 or eco:b0688 or eco:b4383 or eco:b3380

20. D-Gluconate:Nadp+ 2-Oxidoreductase, EC 1.1.1.215
   NADP + GLCN ⇌ 2-Dehydro-D-gluconate + NADPH + H+  (cytosol)
   Genes: eco:b3553

21. 2-Deoxy-D-ribose 1-phosphate 1,5-phosphomutase, EC 5.4.2.7
   deoxyribose-1-phosphate ⇌ deoxyribose-5-phosphate  (cytosol)
   Genes: eco:b4383 or eco:b3380

22. Deoxyribokinase, EC 2.7.1.15
   deoxyribose-5-phosphate + ADP + H+ ⇌ Thyminose + ATP  (cytosol)
   Genes: pvl:AOB99_08105 or sera:Ser39006_001455 or pvg:CRN77_11395 or vga:BSQ33_03655 or amq:AMETH_1761 or eco:b3752 or mbj:KQ51_01759 or sera:Ser39006_000710 or rle:pRL120009 or dzc:W909_18640 or ecg:E2348C_0066 or pcol:F1325_09580

23. 6-phosphoglucose dehydrogenase, EC 1.1.1.49
   NADP + beta-D-Glucose 6-phosphate ⇌ NADPH + H+ + 6-phospho-D-glucono-1-5-lactone  (cytosol)
   Genes: eco:b1852

24. glyceraldehyde ferredoxin oxidoreductase, EC 1.2.7.5
   H2O + D-Glyceraldehyde + Oxidizedferredoxin ⇌ 3 H+ + Glycerate + Reducedferredoxin  (cytosol)
   Genes: gpa:GPA_25520

25. ATP:(R)-glycerate 2-phosphotransferase, EC 2.7.1.-, 2.7.1.165, 2.7.1.31
   Glycerate + ATP ⇌ 2-Phospho-D-glycerate + ADP + H+  (cytosol)
   Genes: eco:b3124 or eco:b0514